irreversible_cochliobolus_maize_leaf_community (niazchebuet/mazie_CH): sedoheptulose bisphosphate bypass
Organism: an organism or community that the file does not name
3 reactions and 1 gene.
The model file names no subsystems; reactions are grouped by the subsystem or pathway that their identifiers have in BiGG, VMH, KEGG or MetaCyc, so a group may be only a fragment of its pathway.

1. ATP Sedoheptulose 7-phosphate 1-phosphotransferase (R01843[c])
   ADP + D-Sedoheptulose-1-7-P2 -> ATP + D-Sedoheptulose-7-P  (cytosol)
   Genes: GRMZM2G127717

2. ATP Sedoheptulose 7-phosphate 1-phosphotransferase (fwd) (R01843[d]_FWD)
   ATP + D-Sedoheptulose-7-P -> D-Sedoheptulose-1-7-P2 + ADP  (d)
   Genes: GRMZM2G127717

3. ATP Sedoheptulose 7-phosphate 1-phosphotransferase (rev) (R01843[d]_REV)
   D-Sedoheptulose-1-7-P2 + ADP -> ATP + D-Sedoheptulose-7-P  (d)
   Genes: GRMZM2G127717